Lysine biosynthesis in Streptococcus pyogenes str. Manfredo
Subsystem of 160491.19 (emmamglass/PATHGENN), a genome-scale metabolic model of Streptococcus pyogenes str. Manfredo. It holds 4 reactions and 9 genes.
The model file names no subsystems; reactions are grouped by the subsystem or pathway that their identifiers have in BiGG, VMH, KEGG or MetaCyc, so a group may be only a fragment of its pathway.
The model names genes by KEGG entries, such as hhl:Halha_1641. These are probably homologs, not this organism's own genes.

- 2-Oxoglutarate + L-2-Aminoadipate <=> 2-Oxoadipate + L-Glutamate in the cytosol. 2-Aminoadipic Aminotransferase (EC 2.6.1.39), encoded by hhl:Halha_1641 or cfm:BJL90_12675 or psor:RSJ16_02955.
- N-Succinyl-L-2,6-diaminopimelate + H2O <=> Succinate + LL-2,6-Diaminopimelate in the cytosol. N-Succinyl-LL-2,6-diaminoheptanedioate amidohydrolase (EC 3.5.1.18), encoded by stc:str1127 or seu:SEQ_0601.
- meso-2,6-Diaminopimelate + UDP-N-acetylmuramoyl-L-alanyl-D-glutamate + ATP => UDP-N-acetylmuramoyl-L-alanyl-D-gamma-glutamyl-meso-2-6-diaminopimelate + ADP + Phosphate + H+ in the cytosol. Udp-N-Acetylmuramoyl-L-Alanyl-D-Glutamate:(L)-Meso-2,6-Diaminoheptanedioate Gamma-Ligase (Adp-Forming) (EC 6.3.2.13), encoded by smur:BWP33_05770.
- Ala-Ala + UDP-N-acetylmuramoyl-L-alanyl-D-gamma-glutamyl-meso-2-6-diaminopimelate + ATP <=> UDP-N-acetylmuramoyl-L-alanyl-D-glutamyl-6-carboxy-L-lysyl-D-alanyl- D-alanine + ADP + Phosphate + H+ in the cytosol. UDP-N-acetylmuramoyl-L-alanyl-D-glutamyl-meso-2,6-diaminopimeloyl-D-alanyl-D-alanine synthetase (EC 6.3.2.10, 6.3.2.15), encoded by halk:CUU95_12670 or slac:SKTS_14590 or spf:SpyM50703.

Genes: halk:CUU95_12670, slac:SKTS_14590, spf:SpyM50703, hhl:Halha_1641, cfm:BJL90_12675, psor:RSJ16_02955, stc:str1127, seu:SEQ_0601, smur:BWP33_05770